# De Novo Triacylglycerol Biosynthesis TG(18:1(9Z)/15:0/18:2(9Z,12Z)) (SMP0154997)

Organism: Bos taurus
Category: Metabolite Pathway / Metabolic
Propagated by homology from SMP0022156

## Description
A triglyceride (TG, triacylglycerol, TAG, or triacylglyceride) is an ester derived from glycerol and three fatty acids. Triglycerides are the main constituents of body fat in humans and other animals, as well as vegetable fat. They are also present in the blood to enable the bidirectional transference of adipose fat and blood glucose from the liver, and are a major component of human skin oils. (Wikipedia) De novo biosynthesis of triglycerides is also known as the phosphatidic acid pathway, and it is mainly associated with the liver and adipose tissue. All membrane-localized enzymes are coloured dark green in the image. First, dihydroxyacetone phosphate (or glycerone phosphate) from glycolysis is used by the cytosolic enzyme glycerol-3-phosphate dehydrogenase [NAD(+)] to synthesize sn-glycerol 3-phosphate. Second, the mitochondrial outer membrane enzyme glycerol-3-phosphate acyltransferase esterifies an acyl-group to the sn-1 position of sn-glycerol 3-phosphate to form 1-acyl-sn-glycerol 3-phosphate (lysophosphatidic acid or LPA). The next three steps are localized to the endoplasmic reticulum membrane. The enzyme 1-acyl-sn-glycerol-3-phosphate acyltransferase converts LPA into phosphatidic acid (1,2-diacyl-sn-glycerol 3-phosphate) by esterifying an acyl-group to the sn-2 position of the glycerol backbone. Next, magnesium-dependent phosphatidate phosphatase catalyzes the conversion of phosphatidic acid into diacylglycerol. Last, the enzyme diacylglycerol O-acyltransferase synthesizes triacylglycerol from diacylglycerol and a fatty acyl-CoA.

## References
PMID 16305752, PMID 16276094, PMID 11860120, PMID 19393038, PMID 11827942, PMID 12077321